AGORA 1.03 Brachyspira pilosicoli B2904: Urea cycle
Organism: Brachyspira pilosicoli B2904
8 reactions and 9 genes.

- Acetyl-CoA + L-glutamate(1-) -> N-acetyl-L-glutamate(2-) + Coenzyme A + proton in the cytosol. N-acetylglutamate synthase (EC 2.3.1.1), encoded by 1133568.3.peg.1606 or 1133568.3.peg.255.
- N(2)-acetyl-L-ornithine + Water <-> acetate + Ornithine in the cytosol. Acetylornithine deacetylase, reversible, encoded by g.24488.CDS.2308 or g.24488.CDS.2168.
- L-citrulline + Water + 2 proton <-> carbon dioxide + Ammonium + Ornithine in the cytosol. L Citrulline N5 carbamoyldihydrolase, encoded by g.24488.CDS.781.
- Carbamoyl phosphate + Ornithine <-> L-citrulline + proton + hydrogenphosphate in the cytosol. ornithine carbamoyltransferase (EC 2.1.3.3), encoded by g.24488.CDS.2411.
- proton + Ornithine -> carbon dioxide + Putrescine in the cytosol. Ornithine Decarboxylase (EC 4.1.1.17), encoded by g.24488.CDS.1967.
- 2-acetamido-5-oxopentanoate + Nicotinamide adenine dinucleotide phosphate + hydrogenphosphate <-> N-acetyl-L-gamma-glutamyl phosphate(3-) + proton + Nicotinamide adenine dinucleotide phosphate - reduced in the cytosol. N-acetyl-g-glutamyl-phosphate reductase (EC 1.2.1.38), encoded by 1133568.3.peg.1605.
- L-argininium(1+) + Water -> Ornithine + Urea in the cytosol. Arginase (EC 3.5.3.1), encoded by g.24488.CDS.2597.
- L-Glutamate 5-semialdehyde -> 1-Pyrroline-5-carboxylate + Water + proton in the cytosol. L-Glutamate 5-Semialdehyde Dehydratase (Spontaneous), encoded by unknown gene.

Genes: 1133568.3.peg.1606, 1133568.3.peg.255, g.24488.CDS.2308, g.24488.CDS.2168, 1133568.3.peg.1605, g.24488.CDS.2597, g.24488.CDS.781, g.24488.CDS.2411, g.24488.CDS.1967